Phenylalanine, tyrosine and tryptophan biosynthesis - Wolbachia endosymbiont of Frankliniella intonsa
KEGG pathway wend00400
Organism: Wolbachia endosymbiont of Frankliniella intonsa (Prokaryotes > Bacteria > Alphaproteobacteria > Wolbachia)
Genes are placed on KEGG's reference pathway by orthology. The organism may not use every step.
Class: Metabolism > Amino acid metabolism

Reactions
  Phenylpyruvate <=> L-Phenylalanine. L-Phenylalanine + 2-Oxoglutarate <=> Phenylpyruvate + L-Glutamate (R00694, EC 2.6.1.1). Catalysed by aspartate aminotransferase: M3L71_00475.
  3-(4-Hydroxyphenyl)pyruvate <=> L-Tyrosine. L-Tyrosine + 2-Oxoglutarate <=> 3-(4-Hydroxyphenyl)pyruvate + L-Glutamate (R00734, EC 2.6.1.1). Catalysed by aspartate aminotransferase: M3L71_00475.
